AGORA2 Bacteroides nov ERR1022361: Inositol phosphate metabolism
Organism: Bacteroides nov ERR1022361
4 reactions and 2 genes.

1. Myo-inositol-1-phosphate isomerase, EC 5.5.1.4
   1D-myo-inositol 1-phosphate(2-) <=> D-Glucose 6-phosphate  (cytosol)
   Genes: ERR1022361.contigs.RAST.CDS.1164
   MetaNetX MNXR69445

2. Myo-Inositol 1-Phosphatase, EC 3.1.3.25
   H2O + 1D-myo-inositol 1-phosphate(2-) => myo-inositol + phosphate  (cytosol)
   Genes: ERR1022361.contigs.RAST.CDS.1702
   Rhea 27673; KEGG R01185; MetaNetX MNXR101570

3. Myo-Inositol 3-Phosphatase, EC 3.1.3.25
   H2O + 1D-myo-inositol 3-phosphate(2-) => myo-inositol + phosphate  (cytosol)
   Genes: ERR1022361.contigs.RAST.CDS.1702
   Rhea 30742; KEGG R01187; MetaNetX MNXR101574

4. Myo-Inositol 4-Phosphatase, EC 3.1.3.25
   H2O + 1D-myo-inositol 4-phosphate(2-) => myo-inositol + phosphate  (cytosol)
   Genes: ERR1022361.contigs.RAST.CDS.1702
   Rhea 30738; KEGG R01186; MetaNetX MNXR101579

Genes: ERR1022361.contigs.RAST.CDS.1164, ERR1022361.contigs.RAST.CDS.1702